One subsystem of 1262883.0 (lanl/friendlyNets), a genome-scale metabolic model of Eubacterium sp. CAG:192: 3 reactions and 3 genes.
The model file names no subsystems; reactions are grouped by the subsystem or pathway that their identifiers have in BiGG, VMH, KEGG or MetaCyc, so a group may be only a fragment of its pathway.

1. Sedoheptulose 1,7-bisphosphate D-glyceraldehyde-3-phosphate-lyase, EC 4.1.2.-, 4.1.2.13
   Sedoheptulose 1,7-bisphosphate ⇌ D-Erythrose4-phosphate + Glycerone-phosphate  (cytosol)
   Genes: CDB13942.1

2. D-Fructose 6-phosphate:D-glyceraldehyde-3-phosphate glycolaldehyde transferase, EC 2.2.1.1
   D-fructose-6-phosphate + Glyceraldehyde3-phosphate ⇌ D-Xylulose5-phosphate + D-Erythrose4-phosphate  (cytosol)
   Genes: CDB12404.1 or CDB12405.1

3. D-fructose-6-phosphate D-erythrose-4-phosphate-lyase (adding phosphate, acetyl-phosphate-forming), EC 4.1.2.22
   Phosphate + 6-O-phosphonato-beta-D-fructofuranose → H2O + Acetylphosphate + D-Erythrose4-phosphate  (cytosol)

Genes: CDB13942.1, CDB12404.1, CDB12405.1

Subsystem: Carbon fixation in photosynthetic organisms